Cardiolipin Biosynthesis CL(15:0/15:0/20:1(11Z)/22:1(13Z)) (SMP0097758, PW098781)

Organism: Drosophila melanogaster
Category: Metabolite Pathway / Metabolic

Summary:
Cardiolipin (CL) is an important component of the inner mitochondrial membrane where it constitutes about 20% of the total lipid composition. It is essential for the optimal function of numerous enzymes that are involved in mitochondrial energy metabolism (Wikipedia). Cardiolipin biosynthesis occurs mainly in the mitochondria, but there also exists an alternative synthesis route for CDP-diacylglycerol that takes place in the endoplasmic reticulum. This second route may supplement this pathway. All membrane-localized enzymes are coloured dark green in the image. First, dihydroxyacetone phosphate (or glycerone phosphate) from glycolysis is used by the cytosolic enzyme glycerol-3-phosphate dehydrogenase [NAD(+)] to synthesize sn-glycerol 3-phosphate. Second, the mitochondrial outer membrane enzyme glycerol-3-phosphate acyltransferase esterifies an acyl-group to the sn-1 position of sn-glycerol 3-phosphate to form 1-acyl-sn-glycerol 3-phosphate (lysophosphatidic acid or LPA). Third, the enzyme 1-acyl-sn-glycerol-3-phosphate acyltransferase converts LPA into phosphatidic acid (PA or 1,2-diacyl-sn-glycerol 3-phosphate) by esterifying an acyl-group to the sn-2 position of the glycerol backbone. PA is then transferred to the inner mitochondrial membrane to continue cardiolipin synthesis. Fourth, magnesium-dependent phosphatidate cytidylyltransferase catalyzes the conversion of PA into CDP-diacylglycerol. Fifth, CDP-diacylglycerol--glycerol-3-phosphate 3-phosphatidyltransferase synthesizes phosphatidylglycerophosphate (PGP). Sixth, phosphatidylglycerophosphatase and protein-tyrosine phosphatase dephosphorylates PGP to form phosphatidylglycerol (PG). Last, cardiolipin synthase catalyzes the synthesis of cardiolipin by transferring a phosphatidyl group from a second CDP-diacylglycerol to PG. It requires a divalent metal cation cofactor.

Reactions:
1. NADH + Dihydroxyacetone phosphate + Hydrogen Ion => NAD + Glycerol 3-phosphate; catalysed by Glycerol-3-phosphate dehydrogenase [NAD(+)], cytoplasmic (Gpdh)
2. Pentadecanoyl-CoA + Glycerol 3-phosphate => Coenzyme A + LPA(15:0/0:0); catalysed by BcDNA.GH07066 (mino)
3. Pentadecanoyl-CoA + LPA(15:0/0:0) => Coenzyme A + PA(15:0/15:0); catalysed by 1-acyl-sn-glycerol-3-phosphate acyltransferase (Agpat1)
4. Transport: PA(15:0/15:0) [Mitochondrial Outer Membrane] => PA(15:0/15:0) [Mitochondrial Inner Membrane]
5. Cytidine triphosphate + PA(15:0/15:0) => CDP-DG(15:0/15:0) + Pyrophosphate; catalysed by Phosphatidate cytidylyltransferase (CdsA-RA); EC 2.7.7.41
6. CDP-DG(15:0/15:0) + Glycerol 3-phosphate => Cytidine monophosphate + PGP(15:0/15:0); catalysed by CDP-diacylglycerol--glycerol-3-phosphate 3-phosphatidyltransferase (PL D); EC 2.7.8.5
7. Water + PGP(15:0/15:0) => PG(15:0/15:0) + Phosphate; catalysed by Phosphatidylglycerophosphatase and protein-tyrosine phosphatase 1 (PTPMT1)
8. PG(15:0/15:0) + CDP-DG(20:1(11Z)/22:1(13Z)) => Cytidine monophosphate + CL(15:0/15:0/20:1(11Z)/22:1(13Z)); catalysed by Probable cardiolipin synthase (CMP-forming) (CLS)

Linked pathways:
Glycolysis via Dihydroxyacetone phosphate

Proteins:
Phosphatidate cytidylyltransferase (CdsA-RA, B6IDT4); BcDNA.GH07066 (mino, Q9Y137); 1-acyl-sn-glycerol-3-phosphate acyltransferase (Agpat1, Q9VYJ4); Glycerol-3-phosphate dehydrogenase [NAD(+)], cytoplasmic (Gpdh, Q9VML0); CDP-diacylglycerol--glycerol-3-phosphate 3-phosphatidyltransferase (PL D, Q9VE36); Phosphatidylglycerophosphatase and protein-tyrosine phosphatase 1 (PTPMT1, Q9VCI6); Probable cardiolipin synthase (CMP-forming) (CLS, Q9VBN4)

Metabolites:
CDP-DG(15:0/15:0); CDP-DG(20:1(11Z)/22:1(13Z)); CL(15:0/15:0/20:1(11Z)/22:1(13Z)); Coenzyme A; Cytidine monophosphate; Cytidine triphosphate; Dihydroxyacetone phosphate; Glycerol 3-phosphate; Hydrogen Ion; LPA(15:0/0:0); NAD; NADH; PA(15:0/15:0); PG(15:0/15:0); PGP(15:0/15:0); Pentadecanoyl-CoA; Phosphate; Pyrophosphate; Water

References:
PMID 21676256, PMID 22409430, PMID 21985965, PMID 10731132, PMID 12537568, PMID 12537572